# Cardiolipin Biosynthesis CL(14:0/i-16:0/i-21:0/24:0) (SMP0278175)

Organism: Mus musculus
Category: Metabolite Pathway / Metabolic

## Description
Cardiolipin (CL) is an important component of the inner mitochondrial membrane where it constitutes about 20% of the total lipid composition. It is essential for the optimal function of numerous enzymes that are involved in mitochondrial energy metabolism (Wikipedia). Cardiolipin biosynthesis occurs mainly in the mitochondria, but there also exists an alternative synthesis route for CDP-diacylglycerol that takes place in the endoplasmic reticulum. This second route may supplement this pathway. All membrane-localized enzymes are coloured dark green in the image. First, dihydroxyacetone phosphate (or glycerone phosphate) from glycolysis is used by the cytosolic enzyme glycerol-3-phosphate dehydrogenase [NAD(+)] to synthesize sn-glycerol 3-phosphate. Second, the mitochondrial outer membrane enzyme glycerol-3-phosphate acyltransferase esterifies an acyl-group to the sn-1 position of sn-glycerol 3-phosphate to form 1-acyl-sn-glycerol 3-phosphate (lysophosphatidic acid or LPA). Third, the enzyme 1-acyl-sn-glycerol-3-phosphate acyltransferase converts LPA into phosphatidic acid (PA or 1,2-diacyl-sn-glycerol 3-phosphate) by esterifying an acyl-group to the sn-2 position of the glycerol backbone. PA is then transferred to the inner mitochondrial membrane to continue cardiolipin synthesis. Fourth, magnesium-dependent phosphatidate cytidylyltransferase catalyzes the conversion of PA into CDP-diacylglycerol. Fifth, CDP-diacylglycerol--glycerol-3-phosphate 3-phosphatidyltransferase synthesizes phosphatidylglycerophosphate (PGP). Sixth, phosphatidylglycerophosphatase and protein-tyrosine phosphatase dephosphorylates PGP to form phosphatidylglycerol (PG). Last, cardiolipin synthase catalyzes the synthesis of cardiolipin by transferring a phosphatidyl group from a second CDP-diacylglycerol to PG. It requires a divalent metal cation cofactor.

## References
PMID 3027100, PMID 3755721, PMID 3015943, PMID 1721057, PMID 16682971, PMID 16141072